AGORA 1.03 Lactobacillus acidophilus NCFM: Heme synthesis
Organism: Lactobacillus acidophilus NCFM
6 reactions.

- Fe2+ + Protoporphyrin → 2 H+ + Protoheme in the cytosol. Ferrochelatase, Cytosol, no gene assigned.
- L-Glutamate 1-semialdehyde ⇌ 5-Amino-4-oxopentanoate in the cytosol. glutamate-1-semialdehyde aminotransferase (EC 5.4.3.8), no gene assigned.
- 2 5-Amino-4-oxopentanoate → 2 H2O + H+ + Porphobilinogen in the cytosol. Porphobilinogen Synthase (EC 4.2.1.24), no gene assigned.
- H2O + 4 Porphobilinogen → Hydroxymethylbilane + 4 Ammonium in the cytosol. Hydroxymethylbilane Synthase (EC 2.5.1.61, 4.3.1.8), no gene assigned.
- Hydroxymethylbilane → H2O + Uroporphyrinogen III in the cytosol. Uroporphyrinogen-Iii Synthase (EC 4.2.1.75), no gene assigned.
- 4 H+ + Uroporphyrinogen III → 4 CO2 + Coproporphyrinogen III in the cytosol. Uroporphyrinogen Decarboxylase (Uroporphyrinogen Iii) (EC 4.1.1.37), no gene assigned.